One subsystem of SRR9274600.asm1 (Gibbons-Lab/2021_microbiome_course_data), a genome-scale metabolic model of an organism or community that the file does not name: 7 reactions and 8 genes.
The model file names no subsystems; reactions are grouped by the subsystem or pathway that their identifiers have in BiGG, VMH, KEGG or MetaCyc, so a group may be only a fragment of its pathway.

reaction | equation | compartment | EC | gene rule | PMID
Aldehyde dehydrogenase  formaldehyde  NAD | Formaldehyde + H2O + Nicotinamide adenine dinucleotide → Formate + 2 H+ + Nicotinamide adenine dinucleotide - reduced | cytosol | 1.2.1.46 | k141_180_60 or k141_94_112 | -
CYTBD2 | 2 H+ [cytosol] + Menaquinol 8 [cytosol] + 0.5 O2 [cytosol] → H2O [cytosol] + 2 H+ [extracellular space] + Menaquinone 8 [cytosol] | several | - | k141_187_12 | -
MYCTR | 2 Mycothiol (reduced) + Nicotinamide adenine dinucleotide phosphate ⇌ H+ + Mycothiol (oxidized - dimer) + Nicotinamide adenine dinucleotide phosphate - reduced | cytosol | - | k141_121_13 | -
MYCTR2 | Oxidized glutathione + 2 Mycothiol (reduced) → 2 Reduced glutathione + Mycothiol (oxidized - dimer) | cytosol | - | k141_121_13 | -
Nitronate Monooxygenase | Ethanolamine + Reduced FMN + O2 → Acetaldehyde + FMN C17H19N4O9P + Nitrite + 6 H+ | cytosol | - | k141_130_1 or k141_196_9 | -
CMCBTFL | Carboxymycobactin T (R=8 carbon, final carbon is carboxyl group) [cytosol] + Iron (Fe3+) [extracellular space] → Iron(III) chelated carboxymycobactin T (R=8 carbon, final carbon is carboxyl group) [cytosol] | several | - | k141_112_10 and k141_112_11 | -
CMCBTFU | Iron(III) chelated carboxymycobactin T (R=8 carbon, final carbon is carboxyl group) → Carboxymycobactin T (R=8 carbon, final carbon is carboxyl group) + Iron (Fe3+) + H+ | cytosol | - | k141_112_10 and k141_112_11 | -

Subsystem: Redox Metabolism